# C5-Branched dibasic acid metabolism - Variovorax sp. YR566
KEGG pathway vay00660
Organism: Variovorax sp. YR566 (Prokaryotes > Bacteria > Betaproteobacteria > Variovorax)
Genes are placed on KEGG's reference pathway by orthology. The organism may not use every step.
Only part of this genome's gene assignments is listed here.
Class: Metabolism > Carbohydrate metabolism

Reactions:
(R)-2-Methylmalate <=> 2-Methylmaleate. (R)-2-Methylmalate <=> 2-Methylmaleate + H2O (R03896, EC 4.2.1.35). Catalysed by 3-isopropylmalate/(R)-2-methylmalate dehydratase small subunit: leuD (ACTG4X_09870).
2-Methylmaleate <=> D-erythro-3-Methylmalate. 2-Methylmaleate + H2O <=> D-erythro-3-Methylmalate (R03898, EC 4.2.1.35). Catalysed by 3-isopropylmalate/(R)-2-methylmalate dehydratase small subunit: leuD.
D-erythro-3-Methylmalate <=> 2-Oxobutanoate. 2-Oxobutanoate + CO2 + NADH + H+ <=> D-erythro-3-Methylmalate + NAD+ (R00994, EC 1.1.1.85). Catalysed by 3-isopropylmalate dehydrogenase: leuB (ACTG4X_09865).
Pyruvate => (S)-2-Acetolactate. (S)-2-Acetolactate + CO2 <=> 2 Pyruvate (R00226, EC 2.2.1.6). Catalysed by acetolactate synthase I/III small subunit: ilvN (ACTG4X_16155).
Itaconate <=> Itaconyl-CoA. ATP + Itaconate + CoA <=> ADP + Orthophosphate + Itaconyl-CoA (R02404, EC 6.2.1.5). Catalysed by succinyl-CoA synthetase alpha subunit: sucD (ACTG4X_00010); succinyl-CoA synthetase beta subunit: sucC (ACTG4X_00015).
